Nucleotide Salvage Pathway in Clostridium aerotolerans DSM 5434
Subsystem of EMBL GEMs Clostridium aerotolerans DSM 5434, a genome-scale metabolic model of Clostridium aerotolerans DSM 5434. It holds 88 reactions and 48 genes.
The model file names no subsystems; reactions are grouped by the subsystem or pathway that their identifiers have in BiGG, VMH, KEGG or MetaCyc, so a group may be only a fragment of its pathway.

1. Adenylate kinase, EC 2.7.4.3
   AMP + ATP <-> 2 ADP  (cytosol)
   Genes: WP_024834890.1

2. Adentylate kinase (GTP), EC 2.7.4.4
   AMP + GTP <-> ADP + GDP  (cytosol)
   Genes: WP_024834890.1 or WP_026892545.1

3. ATP amine hydrolysis (spontaneous), EC 3.5.4.18
   ATP + H+ + H2O -> ITP + Ammonium  (cytosol)
   Genes: none (spontaneous)

4. Adentylate kinase (ITP)
   AMP + ITP <-> ADP + IDP  (cytosol)
   Genes: WP_024834890.1

5. Nucleoside-triphosphatase (ITP), EC 3.6.1.5
   H2O + ITP -> H+ + IDP + Phosphate  (cytosol)
   Genes: WP_026891255.1

6. Nucleoside triphosphate pyrophosphorylase (itp), EC 3.6.1.8
   H2O + ITP -> H+ + IMP + Diphosphate  (cytosol)
   Genes: WP_026891095.1 or WP_026892153.1

7. 5'-nucleotidase (IMP), EC 3.1.3.5
   H2O + IMP -> Inosine + Phosphate  (cytosol)
   Genes: WP_026892839.1

8. Purine-nucleoside phosphorylase (Inosine), EC 2.4.2.15
   Inosine + Phosphate <-> Hypoxanthine + Alpha-D-Ribose 1-phosphate  (cytosol)
   Genes: WP_024835022.1

9. Hypoxanthine phosphoribosyltransferase (Hypoxanthine), EC 2.4.2.8
   Hypoxanthine + 5-Phospho-alpha-D-ribose 1-diphosphate -> IMP + Diphosphate  (cytosol)
   Genes: WP_024837681.1

10. Purine-nucleoside phosphorylase (Deoxyinosine), EC 2.4.2.4
   Deoxyinosine + Phosphate <-> 2-Deoxy-D-ribose 1-phosphate + Hypoxanthine  (cytosol)
   Genes: WP_024835022.1

11. Deoxyuridine phosphorylase, EC 2.4.2.4
   Deoxyuridine + Phosphate <-> 2-Deoxy-D-ribose 1-phosphate + Uracil  (cytosol)
   Genes: WP_024835022.1 or WP_026891805.1

12. Purine-nucleoside phosphorylase (Deoxyadenosine), EC 2.4.2.1
   Deoxyadenosine + Phosphate <-> 2-Deoxy-D-ribose 1-phosphate + Adenine  (cytosol)
   Genes: WP_024835022.1

13. Purine-nucleoside phosphorylase (Deoxyguanosine), EC 2.4.2.4
   Deoxyguanosine + Phosphate <-> 2-Deoxy-D-ribose 1-phosphate + Guanine  (cytosol)
   Genes: WP_024835022.1

14. Thymidine phosphorylase, EC 2.4.2.4
   Phosphate + Thymidine <-> 2-Deoxy-D-ribose 1-phosphate + Thymine  (cytosol)
   Genes: WP_026891805.1

15. Guanine deaminase, EC 3.5.4.3
   Guanine + H+ + H2O -> Ammonium + Xanthine  (cytosol)
   Genes: WP_026890420.1

16. Purine-nucleoside phosphorylase (Xanthosine), EC 2.4.2.1
   Phosphate + Xanthosine <-> Alpha-D-Ribose 1-phosphate + Xanthine  (cytosol)
   Genes: WP_024835022.1

17. Purine-nucleoside phosphorylase (Adenosine), EC 2.4.2.1
   Adenosine + Phosphate <-> Adenine + Alpha-D-Ribose 1-phosphate  (cytosol)
   Genes: WP_024835022.1

18. Adenine deaminase, EC 3.5.4.2
   Adenine + H+ + H2O -> Hypoxanthine + Ammonium  (cytosol)
   Genes: WP_026892917.1

19. Adenine phosphoribosyltransferase, EC 2.4.2.8
   Adenine + 5-Phospho-alpha-D-ribose 1-diphosphate -> AMP + Diphosphate  (cytosol)
   Genes: WP_024837199.1

20. Purine-nucleoside phosphorylase (Guanosine), EC 2.4.2.15
   Guanosine + Phosphate <-> Guanine + Alpha-D-Ribose 1-phosphate  (cytosol)
   Genes: WP_024835022.1

21. Guanine phosphoribosyltransferase, EC 2.4.2.8
   Guanine + 5-Phospho-alpha-D-ribose 1-diphosphate -> GMP + Diphosphate  (cytosol)
   Genes: WP_024837199.1 or WP_024837681.1

22. Guanylate kinase (GMP:ATP), EC 2.7.4.8
   ATP + GMP <-> ADP + GDP  (cytosol)
   Genes: WP_026891396.1 or WP_026892545.1

23. 5'-nucleotidase (GMP), EC 3.1.3.5
   GMP + H2O -> Guanosine + Phosphate  (cytosol)
   Genes: WP_026892839.1

24. Pyrimidine-nucleoside phosphorylase (uracil), EC 2.4.2.3
   Phosphate + Uridine <-> Alpha-D-Ribose 1-phosphate + Uracil  (cytosol)
   Genes: WP_026890461.1 or WP_026891805.1 or WP_026892372.1

25. Dihydrouracil dehydrogenase (NAD), EC 1.3.1.1
   5,6-dihydrouracil + Nicotinamide adenine dinucleotide <-> H+ + Nicotinamide adenine dinucleotide - reduced + Uracil  (cytosol)
   Genes: WP_026889908.1 and WP_026890706.1

26. Uracil phosphoribosyltransferase, EC 2.4.2.9
   5-Phospho-alpha-D-ribose 1-diphosphate + Uracil -> Diphosphate + UMP  (cytosol)
   Genes: WP_024835751.1

27. 5'-nucleotidase (UMP), EC 3.1.3.5
   H2O + UMP -> Phosphate + Uridine  (cytosol)
   Genes: WP_026892839.1 or WP_026892898.1

28. Uridine kinase  ATPUridine, EC 2.7.1.48
   ATP + Uridine -> ADP + H+ + UMP  (cytosol)
   Genes: WP_026890680.1 or WP_026891385.1

29. UMP kinase, EC 2.7.4.4
   ATP + UMP <-> ADP + UDP  (cytosol)
   Genes: WP_026890293.1 or WP_026890474.1

30. Uridine kinase (GTP:Uridine), EC 2.7.1.48
   GTP + Uridine -> GDP + H+ + UMP  (cytosol)
   Genes: WP_026890680.1 or WP_026891385.1

31. Xanthine phosphoribosyltransferase, EC 2.4.2.8
   5-Phospho-alpha-D-ribose 1-diphosphate + Xanthine -> Diphosphate + Xanthosine 5'-phosphate  (cytosol)
   Genes: WP_026891081.1

32. 5'-nucleotidase (XMP), EC 3.1.3.5
   H2O + Xanthosine 5'-phosphate -> Phosphate + Xanthosine  (cytosol)
   Genes: WP_026892839.1

33. Cytidylate kinase (CMP), EC 2.7.4.25
   ATP + CMP <-> ADP + CDP  (cytosol)
   Genes: WP_026890474.1

34. Nucleoside-diphosphate kinase (ATP:CDP), EC 2.7.4.6
   ATP + CDP <-> ADP + CTP  (cytosol)
   Genes: WP_024834890.1

35. Nucleoside-triphosphatase (CTP), EC 3.6.1.5
   CTP + H2O -> CDP + H+ + Phosphate  (cytosol)
   Genes: WP_026891255.1

36. Ribonucleoside-diphosphate reductase (CDP), EC 1.17.4.1
   CDP + Reduced thioredoxin -> DCDP + H2O + Oxidized thioredoxin  (cytosol)
   Genes: WP_026891134.1 or (WP_026890147.1 and WP_034597440.1)

37. Cytidylate kinase (dCMP), EC 2.7.4.25
   ATP + DCMP <-> ADP + DCDP  (cytosol)
   Genes: WP_026890474.1

38. Nucleoside-diphosphate kinase (ATP:dCDP), EC 2.7.4.6
   ATP + DCDP <-> ADP + DCTP  (cytosol)
   Genes: WP_024834890.1

39. Nucleoside triphosphate pyrophosphorylase (dctp), EC 3.6.1.65
   DCTP + H2O -> DCMP + H+ + Diphosphate  (cytosol)
   Genes: WP_026891095.1 or WP_026891441.1

40. 5'-nucleotidase (dCMP), EC 3.1.3.89
   DCMP + H2O -> Deoxycytidine + Phosphate  (cytosol)
   Genes: WP_026892839.1

41. Deoxycytidine deaminase, EC 3.5.4.5
   Deoxycytidine + H+ + H2O -> Deoxyuridine + Ammonium  (cytosol)
   Genes: WP_026891806.1

42. Deoxyuridine kinase (ATP:Deoxyuridine), EC 2.7.1.21
   ATP + Deoxyuridine -> ADP + DUMP + H+  (cytosol)
   Genes: WP_026890156.1

43. 5'-nucleotidase (dUMP), EC 3.1.3.89
   DUMP + H2O -> Deoxyuridine + Phosphate  (cytosol)
   Genes: WP_026892839.1 or WP_026892898.1

44. Uridylate kinase (dUMP), EC 2.7.4.9
   ATP + DUMP <-> ADP + DUDP  (cytosol)
   Genes: WP_026890293.1 or WP_026890474.1

45. Nucleoside-diphosphate kinase (ATP:dUDP), EC 2.7.4.6
   ATP + DUDP <-> ADP + DUTP  (cytosol)
   Genes: WP_024834890.1

46. DUTP diphosphatase, EC 3.6.1.23
   DUTP + H2O -> DUMP + H+ + Diphosphate  (cytosol)
   Genes: WP_026890923.1

47. Nucleoside triphosphate pyrophosphorylase (ctp), EC 3.6.1.8
   CTP + H2O -> CMP + H+ + Diphosphate  (cytosol)
   Genes: WP_026891095.1 or WP_026891441.1

48. Ribonucleoside triphosphate reductase  CTP, EC 1.17.4.2
   CTP + Reduced thioredoxin -> DCTP + H2O + Oxidized thioredoxin  (cytosol)
   Genes: WP_026890920.1 or WP_034598160.1

49. Diguanylate cyclase
   2 GTP -> 2 Diphosphate + Cyclic diguanosine monophosphate  (cytosol)
   Genes: WP_026890307.1 or WP_026891611.1 or WP_026891742.1 or WP_026891744.1 or WP_026892254.1 or WP_026893221.1 or WP_051630022.1 or WP_084326416.1 or WP_084326431.1

50. GTP diphosphohydrolase, EC 3.6.1.5
   GTP + 2 H2O -> GMP + 2 H+ + 2 Phosphate  (cytosol)
   Genes: WP_026892470.1

51. GTP amine hydrolysis (spontaneous)
   GTP + H+ + H2O -> Ammonium + XTP  (cytosol)
   Genes: none (spontaneous)

52. Nucleoside triphosphate pyrophosphorylase (xtp), EC 3.6.1.66
   H2O + XTP -> H+ + Diphosphate + Xanthosine 5'-phosphate  (cytosol)
   Genes: WP_026892153.1

53. Linear diguanylate phosphodiesterase
   H2O + 5-Phosphoguanylyl(3->5)guanosine -> 2 GMP + H+  (cytosol)

54. Nucleoside-diphosphate kinase (ATP:GDP), EC 2.7.4.6
   ATP + GDP <-> ADP + GTP  (cytosol)
   Genes: WP_024834890.1

55. Nucleoside-diphosphate kinase (ATP:UDP), EC 2.7.4.6
   ATP + UDP <-> ADP + UTP  (cytosol)
   Genes: WP_024834890.1

56. Nucleoside triphosphate pyrophosphorylase (utp), EC 3.6.1.8
   H2O + UTP -> H+ + Diphosphate + UMP  (cytosol)
   Genes: WP_026891095.1

57. Ribonucleoside triphosphate reductase  UTP, EC 1.17.4.2
   Reduced thioredoxin + UTP -> DUTP + H2O + Oxidized thioredoxin  (cytosol)
   Genes: WP_026890920.1 or WP_034598160.1

58. Nicotinate-nucleotide adenylyltransferase, EC 2.7.7.18
   ATP + H+ + Nicotinate D-ribonucleotide <-> Deamino-NAD+ + Diphosphate  (cytosol)
   Genes: WP_026891344.1

59. 5'-nucleotidase (CMP), EC 3.1.3.91
   CMP + H2O -> Cytidine + Phosphate  (cytosol)
   Genes: WP_026892839.1

60. Cytidine deaminase, EC 3.5.4.5
   Cytidine + H+ + H2O -> Ammonium + Uridine  (cytosol)
   Genes: WP_026891806.1

61. ATP:cytidine 5'-phosphotransferase, EC 2.7.1.48
   ATP + Cytidine -> ADP + CMP + H+  (cytosol)
   Genes: WP_026891385.1

62. Cytidine kinase (GTP), EC 2.7.1.48
   Cytidine + GTP -> CMP + GDP + H+  (cytosol)
   Genes: WP_026890680.1 or WP_026891385.1

63. 5'-nucleotidase (AMP), EC 3.1.3.5
   AMP + H2O -> Adenosine + Phosphate  (cytosol)
   Genes: WP_026892839.1

64. Adenosine deaminase, EC 3.5.4.4
   Adenosine + H+ + H2O -> Inosine + Ammonium  (cytosol)
   Genes: WP_026892846.1

65. Adenosine kinase, EC 2.7.1.74
   Adenosine + ATP -> ADP + AMP + H+  (cytosol)
   Genes: WP_024834890.1

66. Nucleoside-triphosphatase (GTP), EC 3.6.5.6
   GTP + H2O -> GDP + H+ + Phosphate  (cytosol)
   Genes: WP_026891255.1

67. Nucleoside triphosphate pyrophosphorylase (gtp), EC 3.6.1.8
   GTP + H2O -> GMP + H+ + Diphosphate  (cytosol)
   Genes: WP_026891095.1 or WP_026891573.1

68. Nucleoside triphosphate pyrophosphorylase (atp), EC 3.6.1.8
   ATP + H2O -> AMP + H+ + Diphosphate  (cytosol)
   Genes: WP_026891095.1

69. Ribonucleoside-diphosphate reductase (ADP), EC 1.17.4.1
   ADP + Reduced thioredoxin -> DADP + H2O + Oxidized thioredoxin  (cytosol)
   Genes: WP_026891134.1 or (WP_026890147.1 and WP_034597440.1)

70. Deoxyadenylate kinase, EC 2.7.4.3
   ATP + DAMP <-> ADP + DADP  (cytosol)
   Genes: WP_024834890.1 or WP_026893240.1

71. Nucleoside-diphosphate kinase (ATP:dADP), EC 2.7.4.6
   ATP + DADP <-> ADP + DATP  (cytosol)
   Genes: WP_024834890.1

72. Nucleoside triphosphate pyrophosphorylase (datp), EC 3.6.1.19
   DATP + H2O -> DAMP + H+ + Diphosphate  (cytosol)
   Genes: WP_026891095.1

73. 5'-nucleotidase (dAMP), EC 3.1.3.89
   DAMP + H2O -> Deoxyadenosine + Phosphate  (cytosol)
   Genes: WP_026892839.1

74. Deoxyadenosine deaminase, EC 3.5.4.4
   Deoxyadenosine + H+ + H2O -> Deoxyinosine + Ammonium  (cytosol)
   Genes: WP_026892846.1

75. Ribonucleoside-diphosphate reductase (GDP), EC 1.17.4.1
   GDP + Reduced thioredoxin -> DGDP + H2O + Oxidized thioredoxin  (cytosol)
   Genes: WP_026891134.1 or (WP_026890147.1 and WP_034597440.1)

76. Deoxyguanylate kinase (dGMP:ATP), EC 2.7.4.8
   ATP + DGMP <-> ADP + DGDP  (cytosol)
   Genes: WP_026891396.1 or WP_026892545.1

77. Nucleoside-diphosphate kinase (ATP:dGDP), EC 2.7.4.6
   ATP + DGDP <-> ADP + DGTP  (cytosol)
   Genes: WP_024834890.1

78. Nucleoside triphosphate pyrophosphorylase (dgtp), EC 3.6.1.19
   DGTP + H2O -> DGMP + H+ + Diphosphate  (cytosol)
   Genes: WP_026891095.1 or WP_026891573.1

79. 5'-nucleotidase (dGMP), EC 3.1.3.89
   DGMP + H2O -> Deoxyguanosine + Phosphate  (cytosol)
   Genes: WP_026892839.1

80. Nucleoside triphosphate tripolyhydrolase, EC 3.1.5.1
   DGTP + H2O -> Deoxyguanosine + Inorganic triphosphate  (cytosol)
   Genes: WP_026890685.1

81. Ribonucleoside-diphosphate reductase (UDP), EC 1.17.4.1
   Reduced thioredoxin + UDP -> DUDP + H2O + Oxidized thioredoxin  (cytosol)
   Genes: WP_026891134.1 or (WP_026890147.1 and WP_034597440.1)

82. Ribonucleoside triphosphate reductase  ATP, EC 1.17.4.2
   ATP + Reduced thioredoxin -> DATP + H2O + Oxidized thioredoxin  (cytosol)
   Genes: WP_026890920.1 or WP_034598160.1

83. Ribonucleoside triphosphate reductase  GTP, EC 1.17.4.2
   GTP + Reduced thioredoxin -> DGTP + H2O + Oxidized thioredoxin  (cytosol)
   Genes: WP_026890920.1 or WP_034598160.1

84. DTMP kinase, EC 2.7.4.9
   ATP + DTMP <-> ADP + DTDP  (cytosol)

85. Nucleoside-diphosphate kinase (ATP:dTDP), EC 2.7.4.6
   ATP + DTDP <-> ADP + DTTP  (cytosol)
   Genes: WP_024834890.1

86. Nucleoside triphosphate pyrophosphorylase (dttp), EC 3.6.1.19
   DTTP + H2O -> DTMP + H+ + Diphosphate  (cytosol)
   Genes: WP_026891095.1

87. 5'-nucleotidase (dTMP), EC 3.1.3.89
   DTMP + H2O -> Phosphate + Thymidine  (cytosol)
   Genes: WP_026892839.1 or WP_026892898.1

88. Thymidine kinase (ATP:thymidine), EC 2.7.1.21
   ATP + Thymidine -> ADP + DTMP + H+  (cytosol)
   Genes: WP_026890156.1

Genes: WP_026892846.1, WP_026892917.1, WP_024834890.1, WP_026892545.1, WP_024837199.1, WP_026891806.1, WP_026891385.1, WP_026890680.1, WP_026890474.1, WP_026893240.1, WP_026891396.1, WP_026890307.1, WP_026891611.1, WP_026891742.1, WP_026891744.1, WP_026892254.1, WP_026893221.1, WP_051630022.1, WP_084326416.1, WP_084326431.1, WP_026889908.1, WP_026890706.1, WP_026890156.1, WP_024835022.1, WP_026891805.1, WP_026890923.1, WP_026892470.1, WP_026890420.1, WP_024837681.1, WP_026891344.1, WP_026892839.1, WP_026892898.1, WP_026891255.1, WP_026891095.1, WP_026891573.1, WP_026892153.1, WP_026891441.1, WP_026890685.1, WP_026890461.1, WP_026892372.1, WP_026891134.1, WP_026890147.1, WP_034597440.1, WP_026890920.1, WP_034598160.1, WP_026890293.1, WP_024835751.1, WP_026891081.1